One subsystem of NT5046 (franciscozorrilla/melanie_screen_GEMs), a genome-scale metabolic model of an organism or community that the file does not name: 21 reactions and 23 genes.
The model file names no subsystems; reactions are grouped by the subsystem or pathway that their identifiers have in BiGG, VMH, KEGG or MetaCyc, so a group may be only a fragment of its pathway.

1. Adenylosuccinate synthase, EC 6.3.4.4
   L-Aspartate + GTP + IMP => N6-(1,2-Dicarboxyethyl)-AMP + GDP + 2 H+ + Phosphate  (cytosol)
   Genes: NZ_CP027002_1_229

2. Adenylsuccinate lyase, EC 4.3.2.2
   N6-(1,2-Dicarboxyethyl)-AMP <=> AMP + Fumarate  (cytosol)
   Genes: NZ_CP027002_1_984

3. Adenylosuccinate lyase, EC 4.3.2.2
   (S)-2-[5-Amino-1-(5-phospho-D-ribosyl)imidazole-4-carboxamido]succinate <=> 5-Amino-1-(5-Phospho-D-ribosyl)imidazole-4-carboxamide + Fumarate  (cytosol)
   Genes: NZ_CP027002_1_984

4. Phosphoribosylaminoimidazolecarboxamide formyltransferase, EC 2.1.2.3
   10-Formyltetrahydrofolate + 5-Amino-1-(5-Phospho-D-ribosyl)imidazole-4-carboxamide <=> 5-Formamido-1-(5-phospho-D-ribosyl)imidazole-4-carboxamide + 5,6,7,8-Tetrahydrofolate  (cytosol)
   Genes: NZ_CP027002_1_2789

5. IMP cyclohydrolase, EC 3.5.4.10
   H2O + IMP <=> 5-Formamido-1-(5-phospho-D-ribosyl)imidazole-4-carboxamide  (cytosol)
   Genes: NZ_CP027002_1_2789

6. Phosphoribosylglycinamide formyltransferase, EC 2.1.2.2
   10-Formyltetrahydrofolate + N1-(5-Phospho-D-ribosyl)glycinamide <=> N2-Formyl-N1-(5-phospho-D-ribosyl)glycinamide + H+ + 5,6,7,8-Tetrahydrofolate  (cytosol)
   Genes: NZ_CP027002_1_1536

7. Phosphoribosylformylglycinamidine synthase, EC 6.3.5.3
   ATP + N2-Formyl-N1-(5-phospho-D-ribosyl)glycinamide + L-Glutamine + H2O => ADP + 2-(Formamido)-N1-(5-phospho-D-ribosyl)acetamidine + L-Glutamate + H+ + Phosphate  (cytosol)
   Genes: NZ_CP027002_1_204

8. Phosphoribosylaminoimidazole synthase, EC 6.3.3.1
   ATP + 2-(Formamido)-N1-(5-phospho-D-ribosyl)acetamidine => ADP + 5-amino-1-(5-phospho-D-ribosyl)imidazole + 2 H+ + Phosphate  (cytosol)
   Genes: NZ_CP027002_1_1537

9. Aspartate carbamoyltransferase, EC 2.1.3.2
   L-Aspartate + Carbamoyl phosphate => N-Carbamoyl-L-aspartate + H+ + Phosphate  (cytosol)
   Genes: NZ_CP027002_1_419 and NZ_CP027002_1_420

10. Dihydroorotase, EC 3.5.2.3
   (S)-Dihydroorotate + H2O <=> N-Carbamoyl-L-aspartate + H+  (cytosol)
   Genes: NZ_CP027002_1_1552

11. CTP synthase (glutamine), EC 6.3.4.2
   ATP + L-Glutamine + H2O + UTP => ADP + CTP + L-Glutamate + 2 H+ + Phosphate  (cytosol)
   Genes: NZ_CP027002_1_1151

12. Dihydroorotic acid (menaquinone-8)
   (S)-Dihydroorotate + Menaquinone 8 => Menaquinol 8 + Orotate  (cytosol)
   Genes: NZ_CP027002_1_1549 or NZ_CP027002_1_2541

13. Orotate phosphoribosyltransferase, EC 2.4.2.10
   Orotidine 5'-phosphate + Diphosphate <=> Orotate + 5-Phospho-alpha-D-ribose 1-diphosphate  (cytosol)
   Genes: NZ_CP027002_1_1543

14. Glutamine phosphoribosyldiphosphate amidotransferase, EC 2.4.2.14
   L-Glutamine + H2O + 5-Phospho-alpha-D-ribose 1-diphosphate => L-Glutamate + Diphosphate + 5-Phospho-beta-D-ribosylamine  (cytosol)
   Genes: NZ_CP027002_1_3438 or NZ_CP027002_1_985

15. Phosphoribosylglycinamide synthase, EC 6.3.4.13
   ATP + Glycine + 5-Phospho-beta-D-ribosylamine <=> ADP + N1-(5-Phospho-D-ribosyl)glycinamide + H+ + Phosphate  (cytosol)
   Genes: NZ_CP027002_1_1535

16. Dihydoorotic acid dehydrogenase  irreversible, EC 1.3.99.11
   (S)-Dihydroorotate + O2 => Hydrogen peroxide + Orotate  (cytosol)
   Genes: NZ_CP027002_1_1549 and NZ_CP027002_1_1550

17. IMP dehydrogenase, EC 1.1.1.205
   H2O + IMP + Nicotinamide adenine dinucleotide => H+ + Nicotinamide adenine dinucleotide - reduced + Xanthosine 5'-phosphate  (cytosol)
   Genes: NZ_CP027002_1_3120

18. GMP synthase, EC 6.3.5.2
   ATP + L-Glutamine + H2O + Xanthosine 5'-phosphate => AMP + L-Glutamate + GMP + 2 H+ + Diphosphate  (cytosol)
   Genes: NZ_CP027002_1_1954

19. Guanylate kinase  GMPdATP, EC 2.7.4.8
   DATP + GMP <=> DADP + GDP  (cytosol)
   Genes: NZ_CP027002_1_430 or NZ_CP027002_1_540

20. Orotidine-5'-phosphate decarboxylase, EC 4.1.1.23
   H+ + Orotidine 5'-phosphate => CO2 + UMP  (cytosol)
   Genes: NZ_CP027002_1_1551

21. Phosphoribosylaminoimidazolesuccinocarboxamide synthase, EC 6.3.2.6
   5-amino-1-(5-phospho-D-ribosyl)imidazole-4-carboxylate + L-Aspartate + ATP => (S)-2-[5-Amino-1-(5-phospho-D-ribosyl)imidazole-4-carboxamido]succinate + ADP + H+ + Phosphate  (cytosol)
   Genes: NZ_CP027002_1_986

Genes: NZ_CP027002_1_984, NZ_CP027002_1_229, NZ_CP027002_1_2789, NZ_CP027002_1_419, NZ_CP027002_1_420, NZ_CP027002_1_1151, NZ_CP027002_1_1549, NZ_CP027002_1_2541, NZ_CP027002_1_1550, NZ_CP027002_1_1552, NZ_CP027002_1_1536, NZ_CP027002_1_430, NZ_CP027002_1_540, NZ_CP027002_1_3438, NZ_CP027002_1_985, NZ_CP027002_1_1954, NZ_CP027002_1_3120, NZ_CP027002_1_1551, NZ_CP027002_1_1543, NZ_CP027002_1_1535, NZ_CP027002_1_1537, NZ_CP027002_1_986, NZ_CP027002_1_204

Subsystem: Purine and Pyrimidine Biosynthesis